bin_026 (David-Lee86/min-com-choc): L-cysteine degradation II
Organism: an organism or community that the file does not name
3 reactions and 1 gene.

- L-cysteine => 2-aminoprop-2-enoate + hydrogen sulfide in the cytosol. RXN-15129, no gene assigned.
- 2-aminoprop-2-enoate => 2-iminopropanoate in the cytosol. RXN-15124, no gene assigned.
- 2-iminopropanoate + H2O => pyruvate + ammonium in the cytosol. RXN-15127, encoded by bin_026_contig102_1543_1683_+.